Pathway: Metabolic pathways - Comamonas sediminis (part 2 of 8)
KEGG pathway csen01100
Organism: Comamonas sediminis (Prokaryotes > Bacteria > Betaproteobacteria > Comamonas)
Genes are placed on KEGG's reference pathway by orthology. The organism may not use every step.

Valine/isoleucine biosynthesis, pyruvate => valine / 2-oxobutanoate => isoleucine (module M00019, complete in this genome):
Step 5: 3-Methyl-2-oxobutanoic acid <=> L-Valine. L-Valine + 2-Oxoglutarate <=> 3-Methyl-2-oxobutanoic acid + L-Glutamate (R01214, EC 2.6.1.42). Catalysed by branched-chain amino acid aminotransferase: ACQYWY_15215.
Step 6: New starting compound: 2-Oxobutanoate <=> (S)-2-Aceto-2-hydroxybutanoate. Pyruvate + 2-Oxobutanoate <=> (S)-2-Aceto-2-hydroxybutanoate + CO2 (R08648, EC 2.2.1.6). Catalysed by acetolactate synthase I/II/III large subunit: ACQYWY_02225, ACQYWY_21220, ACQYWY_21490, ACQYWY_23485; acetolactate synthase I/III small subunit: ilvN.
Step 7: (S)-2-Aceto-2-hydroxybutanoate <=> (R)-3-Hydroxy-3-methyl-2-oxopentanoate (R05069, EC 1.1.1.86). Catalysed by ketol-acid reductoisomerase: ilvC.
Step 8: (R)-3-Hydroxy-3-methyl-2-oxopentanoate => (R)-2,3-Dihydroxy-3-methylpentanoate. (R)-2,3-Dihydroxy-3-methylpentanoate + NADP+ <=> (R)-3-Hydroxy-3-methyl-2-oxopentanoate + NADPH + H+ (R05068, EC 1.1.1.86). Catalysed by ketol-acid reductoisomerase: ilvC.
Step 9: (R)-2,3-Dihydroxy-3-methylpentanoate <=> (S)-3-Methyl-2-oxopentanoic acid. (R)-2,3-Dihydroxy-3-methylpentanoate <=> (S)-3-Methyl-2-oxopentanoic acid + H2O (R05070, EC 4.2.1.9). Catalysed by dihydroxy-acid dehydratase: ilvD.
Step 10: (S)-3-Methyl-2-oxopentanoic acid <=> L-Isoleucine. L-Isoleucine + 2-Oxoglutarate <=> (S)-3-Methyl-2-oxopentanoic acid + L-Glutamate (R02199, EC 2.6.1.42). Catalysed by branched-chain amino acid aminotransferase: ACQYWY_15215.

Heme biosynthesis, plants and bacteria, glutamate => heme (module M00121, complete in this genome):
Step 1: L-Glutamate <=> L-Glutamyl-tRNA(Glu). tRNA(Glu) + L-Glutamate + ATP <=> L-Glutamyl-tRNA(Glu) + Diphosphate + AMP (R05578, EC 6.1.1.17). Catalysed by glutamyl-tRNA synthetase: gltX (ACQYWY_05355).
Step 2: L-Glutamyl-tRNA(Glu) <=> (S)-4-Amino-5-oxopentanoate. L-Glutamyl-tRNA(Glu) + NADPH + H+ <=> (S)-4-Amino-5-oxopentanoate + tRNA(Glu) + NADP+ (R04109, EC 1.2.1.70). Catalysed by glutamyl-tRNA reductase: hemA (ACQYWY_11135).
Step 3: (S)-4-Amino-5-oxopentanoate <=> 5-Aminolevulinate. 5-Aminolevulinate <=> (S)-4-Amino-5-oxopentanoate (R02272, EC 5.4.3.8). Catalysed by glutamate-1-semialdehyde 2,1-aminomutase: hemL (ACQYWY_20075).
Step 4: 5-Aminolevulinate <=> Porphobilinogen. 2 5-Aminolevulinate <=> Porphobilinogen + 2 H2O (R00036, EC 4.2.1.24). Catalysed by porphobilinogen synthase: hemB (ACQYWY_14375).
Step 5: Porphobilinogen <=> Hydroxymethylbilane. 4 Porphobilinogen + H2O <=> Hydroxymethylbilane + 4 Ammonia (R00084, EC 2.5.1.61). Catalysed by hydroxymethylbilane synthase: hemC (ACQYWY_07845).
Step 6: Hydroxymethylbilane <=> Uroporphyrinogen III. Hydroxymethylbilane <=> Uroporphyrinogen III + H2O (R03165, EC 4.2.1.75). Catalysed by uroporphyrinogen-III synthase: ACQYWY_07850.
Step 7: Uroporphyrinogen III <=> Coproporphyrinogen III. Uroporphyrinogen III <=> Coproporphyrinogen III + 4 CO2 (R03197, EC 4.1.1.37). Catalysed by uroporphyrinogen decarboxylase: hemE (ACQYWY_18660).
Step 8: Coproporphyrinogen III <=> Protoporphyrinogen IX. Coproporphyrinogen III + Oxygen <=> Protoporphyrinogen IX + 2 CO2 + 2 H2O (R03220, EC 1.3.3.3). Catalysed by coproporphyrinogen III oxidase: hemF (ACQYWY_03190). Alternatively: Coproporphyrinogen III + 2 S-Adenosyl-L-methionine <=> Protoporphyrinogen IX + 2 CO2 + 2 L-Methionine + 2 5'-Deoxyadenosine (R06895, EC 1.3.98.3). Catalysed by oxygen-independent coproporphyrinogen III oxidase: hemN (ACQYWY_08815).
Step 9: Protoporphyrinogen IX <=> Protoporphyrin. Protoporphyrinogen IX + 3 Acceptor <=> Protoporphyrin + 3 Reduced acceptor (R12605, EC 1.3.99.-). Catalysed by protoporphyrinogen IX oxidase: ACQYWY_14370.
Step 10: Protoporphyrin <=> Heme. Protoporphyrin + Fe2+ <=> Heme + 2 H+ (R00310, EC 4.98.1.1). Catalysed by protoporphyrin/coproporphyrin ferrochelatase: hemH (ACQYWY_21445).

Lysine biosynthesis, succinyl-DAP pathway, aspartate => lysine (module M00016, complete in this genome):
Step 1: L-Aspartate <=> 4-Phospho-L-aspartate. ATP + L-Aspartate <=> ADP + 4-Phospho-L-aspartate (R00480, EC 2.7.2.4). Catalysed by aspartate kinase: ACQYWY_00340.
Step 2: 4-Phospho-L-aspartate <=> L-Aspartate 4-semialdehyde. L-Aspartate 4-semialdehyde + Orthophosphate + NADP+ <=> 4-Phospho-L-aspartate + NADPH + H+ (R02291, EC 1.2.1.11). Catalysed by aspartate-semialdehyde dehydrogenase: asd (ACQYWY_21125).
Step 3: L-Aspartate 4-semialdehyde <=> (2S,4S)-4-Hydroxy-2,3,4,5-tetrahydrodipicolinate. L-Aspartate 4-semialdehyde + Pyruvate <=> (2S,4S)-4-Hydroxy-2,3,4,5-tetrahydrodipicolinate + H2O (R10147, EC 4.3.3.7). Catalysed by 4-hydroxy-tetrahydrodipicolinate synthase: dapA (ACQYWY_08865), ACQYWY_10840, dapA (ACQYWY_15185).
Step 4: (2S,4S)-4-Hydroxy-2,3,4,5-tetrahydrodipicolinate <=> 2,3,4,5-Tetrahydrodipicolinate. 2,3,4,5-Tetrahydrodipicolinate + NAD+ + H2O <=> (2S,4S)-4-Hydroxy-2,3,4,5-tetrahydrodipicolinate + NADH + H+ (R04198, EC 1.17.1.8). Catalysed by 4-hydroxy-tetrahydrodipicolinate reductase: dapB (ACQYWY_13725). Alternatively: 2,3,4,5-Tetrahydrodipicolinate + NADP+ + H2O <=> (2S,4S)-4-Hydroxy-2,3,4,5-tetrahydrodipicolinate + NADPH + H+ (R04199, EC 1.17.1.8). Catalysed by 4-hydroxy-tetrahydrodipicolinate reductase: dapB.
Step 5: 2,3,4,5-Tetrahydrodipicolinate <=> N-Succinyl-2-L-amino-6-oxoheptanedioate. Succinyl-CoA + 2,3,4,5-Tetrahydrodipicolinate + H2O <=> CoA + N-Succinyl-2-L-amino-6-oxoheptanedioate (R04365, EC 2.3.1.117). Catalysed by 2,3,4,5-tetrahydropyridine-2,6-dicarboxylate N-succinyltransferase: dapD (ACQYWY_02930).
Step 6: N-Succinyl-2-L-amino-6-oxoheptanedioate <=> N-Succinyl-LL-2,6-diaminoheptanedioate. N-Succinyl-LL-2,6-diaminoheptanedioate + 2-Oxoglutarate <=> N-Succinyl-2-L-amino-6-oxoheptanedioate + L-Glutamate (R04475, EC 2.6.1.17). Catalysed by acetylornithine/N-succinyldiaminopimelate aminotransferase: ACQYWY_22520; N-succinyldiaminopimelate aminotransferase: dapC (ACQYWY_02935).
Step 7: N-Succinyl-LL-2,6-diaminoheptanedioate <=> LL-2,6-Diaminoheptanedioate. N-Succinyl-LL-2,6-diaminoheptanedioate + H2O <=> Succinate + LL-2,6-Diaminoheptanedioate (R02734, EC 3.5.1.18). Catalysed by succinyl-diaminopimelate desuccinylase: dapE (ACQYWY_02920).
Step 8: LL-2,6-Diaminoheptanedioate <=> meso-2,6-Diaminoheptanedioate (R02735, EC 5.1.1.7). Catalysed by diaminopimelate epimerase: dapF (ACQYWY_12080).
Step 9: meso-2,6-Diaminoheptanedioate <=> L-Lysine. meso-2,6-Diaminoheptanedioate <=> L-Lysine + CO2 (R00451, EC 4.1.1.20). Catalysed by diaminopimelate decarboxylase: lysA (ACQYWY_20810).

Cobalamin biosynthesis, cobyrinate a,c-diamide => cobalamin (module M00122, complete in this genome):
Step 1: Cob(II)yrinate a,c diamide <=> Adenosyl cobyrinate a,c diamide. 2 ATP + 2 Cob(II)yrinate a,c diamide + [Reduced NADPH---hemoprotein reductase] <=> 2 Triphosphate + 2 Adenosyl cobyrinate a,c diamide + [Oxidized NADPH---hemoprotein reductase] (R12184, EC 2.5.1.17). Catalysed by cob(I)alamin adenosyltransferase: ACQYWY_15765; cob(I)alamin adenosyltransferase: cobO (ACQYWY_08765).
Step 2: Adenosyl cobyrinate a,c diamide <=> Adenosyl cobyrinate hexaamide. Adenosyl cobyrinate a,c diamide + 4 L-Glutamine + 4 ATP + 4 H2O <=> Adenosyl cobyrinate hexaamide + 4 L-Glutamate + 4 Orthophosphate + 4 ADP (R05225, EC 6.3.5.10). Catalysed by adenosylcobyric acid synthase: ACQYWY_08735.
Step 3: Adenosyl cobyrinate hexaamide <=> Adenosyl cobinamide. ATP + Adenosyl cobyrinate hexaamide + (R)-1-Aminopropan-2-ol <=> ADP + Orthophosphate + Adenosyl cobinamide (R07302, EC 6.3.1.10). Catalysed by adenosylcobinamide-phosphate synthase: cbiB (ACQYWY_08755), ACQYWY_10440.
Step 4: Adenosyl cobinamide <=> Adenosyl cobinamide phosphate. Adenosyl cobinamide + ATP <=> Adenosyl cobinamide phosphate + ADP (R05221, EC 2.7.1.156). Catalysed by adenosylcobinamide kinase / adenosylcobinamide-phosphate guanylyltransferase: ACQYWY_08785. Alternatively: Adenosyl cobinamide + GTP <=> Adenosyl cobinamide phosphate + GDP (R06558, EC 2.7.1.156). Catalysed by adenosylcobinamide kinase / adenosylcobinamide-phosphate guanylyltransferase: ACQYWY_08785.
  Alternative to steps 3-4: Adenosyl cobyrinate hexaamide <=> Adenosyl cobinamide phosphate. Adenosyl cobyrinate hexaamide + D-1-Aminopropan-2-ol O-phosphate + ATP <=> Adenosyl cobinamide phosphate + ADP + Orthophosphate (R06529, EC 6.3.1.10). Catalysed by adenosylcobinamide-phosphate synthase: cbiB, ACQYWY_10440.
Step 5: Adenosyl cobinamide phosphate <=> Adenosine-GDP-cobinamide. Adenosyl cobinamide phosphate + GTP <=> Adenosine-GDP-cobinamide + Diphosphate (R05222, EC 2.7.7.62). Catalysed by adenosylcobinamide kinase / adenosylcobinamide-phosphate guanylyltransferase: ACQYWY_08785.
Step 6: New starting compound: Dimethylbenzimidazole <=> N1-(5-Phospho-alpha-D-ribosyl)-5,6-dimethylbenzimidazole. Nicotinate D-ribonucleotide + Dimethylbenzimidazole <=> Nicotinate + N1-(5-Phospho-alpha-D-ribosyl)-5,6-dimethylbenzimidazole + H+ (R04148, EC 2.4.2.21). Catalysed by nicotinate-nucleotide--dimethylbenzimidazole phosphoribosyltransferase: cobT (ACQYWY_08725).
Step 7: N1-(5-Phospho-alpha-D-ribosyl)-5,6-dimethylbenzimidazole <=> alpha-Ribazole. N1-(5-Phospho-alpha-D-ribosyl)-5,6-dimethylbenzimidazole + H2O <=> alpha-Ribazole + Orthophosphate (R04594, EC 3.1.3.73). Catalysed by alpha-ribazole phosphatase: ACQYWY_19640.
Step 8: Adenosine-GDP-cobinamide + alpha-Ribazole <=> Cobamide coenzyme. Cobamide coenzyme + GMP <=> Adenosine-GDP-cobinamide + alpha-Ribazole (R05223, EC 2.7.8.26). Catalysed by adenosylcobinamide-GDP ribazoletransferase: cobS (ACQYWY_19645).

Riboflavin biosynthesis, plants and bacteria, GTP => riboflavin/FMN/FAD (module M00125, complete in this genome):
Step 1: GTP <=> 2,5-Diamino-6-(5-phospho-D-ribosylamino)pyrimidin-4(3H)-one. GTP + 4 H2O <=> Formate + 2,5-Diamino-6-(5-phospho-D-ribosylamino)pyrimidin-4(3H)-one + 2 Orthophosphate (R00425, EC 3.5.4.25). Catalysed by GTP cyclohydrolase II: ribA (ACQYWY_06275); 3,4-dihydroxy 2-butanone 4-phosphate synthase / GTP cyclohydrolase II: ribBA (ACQYWY_07250).
Step 2: 2,5-Diamino-6-(5-phospho-D-ribosylamino)pyrimidin-4(3H)-one <=> 5-Amino-6-(5'-phosphoribosylamino)uracil. 2,5-Diamino-6-(5-phospho-D-ribosylamino)pyrimidin-4(3H)-one + H2O <=> 5-Amino-6-(5'-phosphoribosylamino)uracil + Ammonia (R03459, EC 3.5.4.26). Catalysed by diaminohydroxyphosphoribosylaminopyrimidine deaminase / 5-amino-6-(5-phosphoribosylamino)uracil reductase: ribD (ACQYWY_21330).
Step 3: 5-Amino-6-(5'-phosphoribosylamino)uracil <=> 5-Amino-6-(5'-phospho-D-ribitylamino)uracil. 5-Amino-6-(5'-phospho-D-ribitylamino)uracil + NADP+ <=> 5-Amino-6-(5'-phosphoribosylamino)uracil + NADPH + H+ (R03458, EC 1.1.1.193). Catalysed by diaminohydroxyphosphoribosylaminopyrimidine deaminase / 5-amino-6-(5-phosphoribosylamino)uracil reductase: ribD.
Step 4: 5-Amino-6-(5'-phospho-D-ribitylamino)uracil <=> 5-Amino-6-(1-D-ribitylamino)uracil. 5-Amino-6-(5'-phospho-D-ribitylamino)uracil + H2O <=> 5-Amino-6-(1-D-ribitylamino)uracil + Orthophosphate (R07280, EC 3.1.3.104). Catalysed by FMN hydrolase / 5-amino-6-(5-phospho-D-ribitylamino)uracil phosphatase: ACQYWY_21450.
Step 5: New starting compound: D-Ribulose 5-phosphate <=> L-3,4-Dihydroxybutan-2-one 4-phosphate. D-Ribulose 5-phosphate <=> L-3,4-Dihydroxybutan-2-one 4-phosphate + Formate (R07281, EC 4.1.99.12). Catalysed by 3,4-dihydroxy 2-butanone 4-phosphate synthase / GTP cyclohydrolase II: ribBA.
Step 6: 5-Amino-6-(1-D-ribitylamino)uracil + L-3,4-Dihydroxybutan-2-one 4-phosphate <=> 6,7-Dimethyl-8-(D-ribityl)lumazine. 5-Amino-6-(1-D-ribitylamino)uracil + L-3,4-Dihydroxybutan-2-one 4-phosphate <=> 6,7-Dimethyl-8-(D-ribityl)lumazine + 2 H2O + Orthophosphate (R04457, EC 2.5.1.78). Catalysed by 6,7-dimethyl-8-ribityllumazine synthase: ribH (ACQYWY_07255), ACQYWY_22620.
Step 7: 6,7-Dimethyl-8-(D-ribityl)lumazine <=> Riboflavin. 2 6,7-Dimethyl-8-(D-ribityl)lumazine <=> Riboflavin + 5-Amino-6-(1-D-ribitylamino)uracil (R00066, EC 2.5.1.9). Catalysed by riboflavin synthase: ACQYWY_07595, ACQYWY_08100.
Step 8: Riboflavin <=> FMN. ATP + Riboflavin <=> ADP + FMN (R00549, EC 2.7.1.26). Catalysed by riboflavin kinase / FMN adenylyltransferase: ACQYWY_10700.
Step 9: FMN <=> FAD. ATP + FMN <=> Diphosphate + FAD (R00161, EC 2.7.7.2). Catalysed by riboflavin kinase / FMN adenylyltransferase: ACQYWY_10700.

Histidine biosynthesis, PRPP => histidine (module M00026, complete in this genome):
Step 1: 5-Phospho-alpha-D-ribose 1-diphosphate <=> 1-(5-Phospho-D-ribosyl)-ATP. 1-(5-Phospho-D-ribosyl)-ATP + Diphosphate <=> ATP + 5-Phospho-alpha-D-ribose 1-diphosphate (R01071, EC 2.4.2.17). Catalysed by ATP phosphoribosyltransferase: hisG (ACQYWY_11415); ATP phosphoribosyltransferase regulatory subunit: ACQYWY_01575.
Step 2: 1-(5-Phospho-D-ribosyl)-ATP <=> Phosphoribosyl-AMP. 1-(5-Phospho-D-ribosyl)-ATP + H2O <=> Phosphoribosyl-AMP + Diphosphate (R04035, EC 3.6.1.31). Catalysed by phosphoribosyl-ATP pyrophosphohydrolase: ACQYWY_11345.
Step 3: Phosphoribosyl-AMP <=> 5-(5-Phospho-D-ribosylaminoformimino)-1-(5-phosphoribosyl)-imidazole-4-carboxamide. Phosphoribosyl-AMP + H2O <=> 5-(5-Phospho-D-ribosylaminoformimino)-1-(5-phosphoribosyl)-imidazole-4-carboxamide (R04037, EC 3.5.4.19). Catalysed by phosphoribosyl-AMP cyclohydrolase: hisI (ACQYWY_11350).
Step 4: 5-(5-Phospho-D-ribosylaminoformimino)-1-(5-phosphoribosyl)-imidazole-4-carboxamide <=> N-(5'-Phospho-D-1'-ribulosylformimino)-5-amino-1-(5''-phospho-D-ribosyl)-4-imidazolecarboxamide (R04640, EC 5.3.1.16). Catalysed by phosphoribosylformimino-5-aminoimidazole carboxamide ribotide isomerase: hisA (ACQYWY_11370).
Step 5: N-(5'-Phospho-D-1'-ribulosylformimino)-5-amino-1-(5''-phospho-D-ribosyl)-4-imidazolecarboxamide <=> D-erythro-1-(Imidazol-4-yl)glycerol 3-phosphate. N-(5'-Phospho-D-1'-ribulosylformimino)-5-amino-1-(5''-phospho-D-ribosyl)-4-imidazolecarboxamide + L-Glutamine <=> D-erythro-1-(Imidazol-4-yl)glycerol 3-phosphate + 1-(5'-Phosphoribosyl)-5-amino-4-imidazolecarboxamide + L-Glutamate (R04558, EC 4.3.2.10). Catalysed by imidazole glycerol-phosphate synthase subunit HisF: hisF (ACQYWY_11360); imidazole glycerol-phosphate synthase subunit HisH: hisH (ACQYWY_11375).
Step 6: D-erythro-1-(Imidazol-4-yl)glycerol 3-phosphate <=> 3-(Imidazol-4-yl)-2-oxopropyl phosphate. D-erythro-1-(Imidazol-4-yl)glycerol 3-phosphate <=> 3-(Imidazol-4-yl)-2-oxopropyl phosphate + H2O (R03457, EC 4.2.1.19). Catalysed by imidazoleglycerol-phosphate dehydratase: hisB (ACQYWY_11380).
Step 7: 3-(Imidazol-4-yl)-2-oxopropyl phosphate <=> L-Histidinol phosphate. L-Histidinol phosphate + 2-Oxoglutarate <=> 3-(Imidazol-4-yl)-2-oxopropyl phosphate + L-Glutamate (R03243, EC 2.6.1.9). Catalysed by histidinol-phosphate aminotransferase: ACQYWY_08750, hisC (ACQYWY_11385).
Step 8: L-Histidinol phosphate <=> L-Histidinol. Reaction R03013. No gene is listed for this step.
Step 9: L-Histidinol <=> L-Histidinal. L-Histidinol + NAD+ <=> L-Histidinal + NADH + H+ (R03012, EC 1.1.1.23). Catalysed by histidinol dehydrogenase: hisD (ACQYWY_11410).
Step 10: L-Histidinal <=> L-Histidine. L-Histidinal + H2O + NAD+ <=> L-Histidine + NADH + H+ (R01163, EC 1.1.1.23). Catalysed by histidinol dehydrogenase: hisD.

Gluconeogenesis, oxaloacetate => fructose-6P (module M00003, complete in this genome):
Step 1: Oxaloacetate <=> Phosphoenolpyruvate. GTP + Oxaloacetate <=> GDP + Phosphoenolpyruvate + CO2 (R00431, EC 4.1.1.32). Catalysed by phosphoenolpyruvate carboxykinase (GTP): ACQYWY_15250. Alternatively: ITP + Oxaloacetate <=> IDP + Phosphoenolpyruvate + CO2 (R00726, EC 4.1.1.32). Catalysed by phosphoenolpyruvate carboxykinase (GTP): ACQYWY_15250.
Step 2: Phosphoenolpyruvate <=> 2-Phospho-D-glycerate. 2-Phospho-D-glycerate <=> Phosphoenolpyruvate + H2O (R00658, EC 4.2.1.11). Catalysed by enolase 1/2/3: eno (ACQYWY_02635).
Step 3: 2-Phospho-D-glycerate <=> 3-Phospho-D-glycerate (R01518, EC 5.4.2.11). Catalysed by 2,3-bisphosphoglycerate-dependent phosphoglycerate mutase: gpmA (ACQYWY_20765); 2,3-bisphosphoglycerate-dependent phosphoglycerate mutase: ACQYWY_18375.
Step 4: 3-Phospho-D-glycerate <=> 3-Phospho-D-glyceroyl phosphate. ATP + 3-Phospho-D-glycerate <=> ADP + 3-Phospho-D-glyceroyl phosphate (R01512, EC 2.7.2.3). Catalysed by phosphoglycerate kinase: ACQYWY_17375.
Step 5: 3-Phospho-D-glyceroyl phosphate <=> D-Glyceraldehyde 3-phosphate. D-Glyceraldehyde 3-phosphate + Orthophosphate + NAD+ <=> 3-Phospho-D-glyceroyl phosphate + NADH + H+ (R01061, EC 1.2.1.12). Catalysed by glyceraldehyde 3-phosphate dehydrogenase (phosphorylating): gap (ACQYWY_16310).
Step 6: D-Glyceraldehyde 3-phosphate <=> Glycerone phosphate (R01015, EC 5.3.1.1). Catalysed by triosephosphate isomerase (TIM): tpiA (ACQYWY_08275).
Step 7: Glycerone phosphate + D-Glyceraldehyde 3-phosphate <=> D-Fructose 1,6-bisphosphate. D-Fructose 1,6-bisphosphate <=> Glycerone phosphate + D-Glyceraldehyde 3-phosphate (R01068, EC 4.1.2.13). Catalysed by fructose-bisphosphate aldolase, class II: fba (ACQYWY_17565).
Step 8: D-Fructose 1,6-bisphosphate <=> D-Fructose 6-phosphate. D-Fructose 1,6-bisphosphate + H2O <=> D-Fructose 6-phosphate + Orthophosphate (R00762, EC 3.1.3.11). Catalysed by fructose-1,6-bisphosphatase I: ACQYWY_02125.

Methylcitrate cycle (module M00982, complete in this genome):
Step 1: Oxaloacetate + Propanoyl-CoA <=> 2-Methylcitrate. 2-Methylcitrate + CoA <=> Propanoyl-CoA + Oxaloacetate + H2O (R00931, EC 2.3.3.5). Catalysed by 2-methylcitrate synthase: prpC.
Step 2: 2-Methylcitrate <=> 2-Methyl-trans-aconitate. 2-Methylcitrate <=> 2-Methyl-trans-aconitate + H2O (R11263, EC 4.2.1.117). Catalysed by 2-methylcitrate dehydratase (2-methyl-trans-aconitate forming): acnD (ACQYWY_01345).
Step 3: 2-Methyl-trans-aconitate <=> (Z)-But-2-ene-1,2,3-tricarboxylate (R11264, EC 5.3.3.-). Catalysed by 2-methylaconitate isomerase: prpF (ACQYWY_01350).
Step 4: (Z)-But-2-ene-1,2,3-tricarboxylate <=> (2S,3R)-3-Hydroxybutane-1,2,3-tricarboxylate. (2S,3R)-3-Hydroxybutane-1,2,3-tricarboxylate <=> (Z)-But-2-ene-1,2,3-tricarboxylate + H2O (R04425, EC 4.2.1.99). Catalysed by aconitate hydratase 2 / 2-methylisocitrate dehydratase: acnB; aconitate hydratase A / 2-methylisocitrate dehydratase: ACQYWY_22230.
Step 5: (2S,3R)-3-Hydroxybutane-1,2,3-tricarboxylate <=> Succinate. (2S,3R)-3-Hydroxybutane-1,2,3-tricarboxylate <=> Pyruvate + Succinate (R00409, EC 4.1.3.30). Catalysed by isocitrate/methylisocitrate lyase: aceA (ACQYWY_05410).
Step 6: Succinate <=> Fumarate. Reaction R02164 (sdhA, ACQYWY_22920, sdhC, sdhD), as in step 8 of module M00009.
Step 7: Fumarate <=> (S)-Malate. Reaction R01082 (ACQYWY_08940, fumC), as in step 9 of module M00009.
Step 8: (S)-Malate <=> Oxaloacetate. Reaction R00342 (ACQYWY_22945), as in step 10 of module M00009. Alternatively: Reaction R00361 (mqo), as in step 10 of module M00009.

Deoxyribonucleotide biosynthesis, ADP/GDP/CDP/UDP => dATP/dGTP/dCTP/dUTP (module M00053, complete in this genome):
Step 1: ADP <=> dADP. dADP + Thioredoxin disulfide + H2O <=> Thioredoxin + ADP (R02017, EC 1.17.4.1). Catalysed by ribonucleoside-diphosphate reductase alpha chain: nrdA (ACQYWY_03455), ACQYWY_17765, ACQYWY_19835; ribonucleoside-diphosphate reductase beta chain: nrdB (ACQYWY_03450), ACQYWY_19830.
Step 2: dADP <=> dATP. ATP + dADP <=> ADP + dATP (R01137, EC 2.7.4.6). Catalysed by nucleoside-diphosphate kinase: ndk (ACQYWY_01510).
Step 3: New starting compound: GDP <=> dGDP. dGDP + Thioredoxin disulfide + H2O <=> GDP + Thioredoxin (R02019, EC 1.17.4.1). Catalysed by ribonucleoside-diphosphate reductase alpha chain: nrdA, ACQYWY_17765, ACQYWY_19835; ribonucleoside-diphosphate reductase beta chain: nrdB, ACQYWY_19830.
Step 4: dGDP <=> dGTP. ATP + dGDP <=> ADP + dGTP (R01857, EC 2.7.4.6). Catalysed by nucleoside-diphosphate kinase: ndk.
Step 5: New starting compound: CDP <=> dCDP. dCDP + Thioredoxin disulfide + H2O <=> Thioredoxin + CDP (R02024, EC 1.17.4.1). Catalysed by ribonucleoside-diphosphate reductase alpha chain: nrdA, ACQYWY_17765, ACQYWY_19835; ribonucleoside-diphosphate reductase beta chain: nrdB, ACQYWY_19830.
Step 6: dCDP <=> dCTP. ATP + dCDP <=> ADP + dCTP (R02326, EC 2.7.4.6). Catalysed by nucleoside-diphosphate kinase: ndk.
Step 7: New starting compound: UDP <=> dUDP. dUDP + Thioredoxin disulfide + H2O <=> Thioredoxin + UDP (R02018, EC 1.17.4.1). Catalysed by ribonucleoside-diphosphate reductase alpha chain: nrdA, ACQYWY_17765, ACQYWY_19835; ribonucleoside-diphosphate reductase beta chain: nrdB, ACQYWY_19830.
Step 8: dUDP <=> dUTP. ATP + dUDP <=> ADP + dUTP (R02331, EC 2.7.4.6). Catalysed by nucleoside-diphosphate kinase: ndk.

Benzoate degradation, benzoate => catechol / methylbenzoate => methylcatechol (module M00551, complete in this genome):
Step 1: Benzoate <=> (1R,6S)-1,6-Dihydroxycyclohexa-2,4-diene-1-carboxylate. Benzoate + NADH + H+ + Oxygen <=> (1R,6S)-1,6-Dihydroxycyclohexa-2,4-diene-1-carboxylate + NAD+ (R05621, EC 1.14.12.10). Catalysed by benzoate/toluate 1,2-dioxygenase subunit alpha: ACQYWY_00850; benzoate/toluate 1,2-dioxygenase subunit beta: benB (ACQYWY_00845); benzoate/toluate 1,2-dioxygenase reductase component: benC (ACQYWY_00840).
Step 2: (1R,6S)-1,6-Dihydroxycyclohexa-2,4-diene-1-carboxylate <=> Catechol. (1R,6S)-1,6-Dihydroxycyclohexa-2,4-diene-1-carboxylate + NAD+ <=> Catechol + NADH + CO2 + H+ (R00813, EC 1.3.1.25). Catalysed by dihydroxycyclohexadiene carboxylate dehydrogenase: benD (ACQYWY_00835).
Step 3: New starting compound: Toluate <=> cis-1,2-Dihydroxy-4-methylcyclohexa-3,5-diene-1-carboxylate. Toluate + Oxygen + NADH + H+ <=> cis-1,2-Dihydroxy-4-methylcyclohexa-3,5-diene-1-carboxylate + NAD+ (R05290, EC 1.14.12.-). Catalysed by benzoate/toluate 1,2-dioxygenase subunit alpha: ACQYWY_00850; benzoate/toluate 1,2-dioxygenase subunit beta: benB; benzoate/toluate 1,2-dioxygenase reductase component: benC.
Step 4: cis-1,2-Dihydroxy-4-methylcyclohexa-3,5-diene-1-carboxylate <=> 4-Methylcatechol. cis-1,2-Dihydroxy-4-methylcyclohexa-3,5-diene-1-carboxylate + NAD+ <=> 4-Methylcatechol + CO2 + NADH + H+ (R05292, EC 1.3.1.67). Catalysed by dihydroxycyclohexadiene carboxylate dehydrogenase: benD.
Step 5: New starting compound: o-Toluate <=> 1,2-Dihydroxy-6-methylcyclohexa-3,5-dienecarboxylate. o-Toluate + Oxygen + NADH + H+ <=> 1,2-Dihydroxy-6-methylcyclohexa-3,5-dienecarboxylate + NAD+ (R05428, EC 1.14.12.-). Catalysed by benzoate/toluate 1,2-dioxygenase subunit alpha: ACQYWY_00850; benzoate/toluate 1,2-dioxygenase subunit beta: benB; benzoate/toluate 1,2-dioxygenase reductase component: benC.
Step 6: 1,2-Dihydroxy-6-methylcyclohexa-3,5-dienecarboxylate <=> 2,3-Dihydroxytoluene. 1,2-Dihydroxy-6-methylcyclohexa-3,5-dienecarboxylate + NAD+ <=> 2,3-Dihydroxytoluene + NADH + CO2 + H+ (R05314, EC 1.3.1.68). Catalysed by dihydroxycyclohexadiene carboxylate dehydrogenase: benD.
Step 7: New starting compound: m-Methylbenzoate <=> 1,6-Dihydroxy-5-methylcyclohexa-2,4-dienecarboxylate. m-Methylbenzoate + NADH + Oxygen + H+ <=> 1,6-Dihydroxy-5-methylcyclohexa-2,4-dienecarboxylate + NAD+ (R05665, EC 1.14.12.-). Catalysed by benzoate/toluate 1,2-dioxygenase subunit alpha: ACQYWY_00850; benzoate/toluate 1,2-dioxygenase subunit beta: benB; benzoate/toluate 1,2-dioxygenase reductase component: benC.
Step 8: 1,6-Dihydroxy-5-methylcyclohexa-2,4-dienecarboxylate <=> 2,3-Dihydroxytoluene. 1,6-Dihydroxy-5-methylcyclohexa-2,4-dienecarboxylate + NAD+ <=> 2,3-Dihydroxytoluene + CO2 + NADH + H+ (R05309, EC 1.3.1.-). Catalysed by dihydroxycyclohexadiene carboxylate dehydrogenase: benD.

Shikimate pathway, phosphoenolpyruvate + erythrose-4P => chorismate (module M00022, complete in this genome):
Step 1: Phosphoenolpyruvate + D-Erythrose 4-phosphate <=> 2-Dehydro-3-deoxy-D-arabino-heptonate 7-phosphate. Phosphoenolpyruvate + D-Erythrose 4-phosphate + H2O <=> 2-Dehydro-3-deoxy-D-arabino-heptonate 7-phosphate + Orthophosphate (R01826, EC 2.5.1.54). Catalysed by 3-deoxy-7-phosphoheptulonate synthase: ACQYWY_11835, ACQYWY_13305.
Step 2: 2-Dehydro-3-deoxy-D-arabino-heptonate 7-phosphate <=> 3-Dehydroquinate. 2-Dehydro-3-deoxy-D-arabino-heptonate 7-phosphate <=> 3-Dehydroquinate + Orthophosphate (R03083, EC 4.2.3.4). Catalysed by 3-dehydroquinate synthase: aroB (ACQYWY_11625).
Step 3: 3-Dehydroquinate <=> 3-Dehydroshikimate. 3-Dehydroquinate <=> 3-Dehydroshikimate + H2O (R03084, EC 4.2.1.10). Catalysed by 3-dehydroquinate dehydratase II: aroQ (ACQYWY_23325).
Step 4: 3-Dehydroshikimate <=> Shikimate. Shikimate + NADP+ <=> 3-Dehydroshikimate + NADPH + H+ (R02413, EC 1.1.1.25). Catalysed by shikimate dehydrogenase: aroE (ACQYWY_11865).
Step 5: Shikimate <=> Shikimate 3-phosphate. ATP + Shikimate <=> ADP + Shikimate 3-phosphate (R02412, EC 2.7.1.71). Catalysed by shikimate kinase: ACQYWY_11630.
Step 6: Shikimate 3-phosphate <=> 5-O-(1-Carboxyvinyl)-3-phosphoshikimate. Phosphoenolpyruvate + Shikimate 3-phosphate <=> Orthophosphate + 5-O-(1-Carboxyvinyl)-3-phosphoshikimate (R03460, EC 2.5.1.19). Catalysed by 3-phosphoshikimate 1-carboxyvinyltransferase: ACQYWY_07115.
Step 7: 5-O-(1-Carboxyvinyl)-3-phosphoshikimate <=> Chorismate. 5-O-(1-Carboxyvinyl)-3-phosphoshikimate <=> Chorismate + Orthophosphate (R01714, EC 4.2.3.5). Catalysed by chorismate synthase: aroC (ACQYWY_05950).

UDP-MurNAc biosynthesis, Fru-6P => UDP-MurNAc (module M00995, complete in this genome):
Step 1: D-Fructose 6-phosphate <=> D-Glucosamine 6-phosphate. L-Glutamine + D-Fructose 6-phosphate <=> L-Glutamate + D-Glucosamine 6-phosphate (R00768, EC 2.6.1.16). Catalysed by glutamine---fructose-6-phosphate transaminase (isomerizing): glmS (ACQYWY_19180).
Step 2: D-Glucosamine 6-phosphate <=> alpha-D-Glucosamine 1-phosphate. alpha-D-Glucosamine 1-phosphate <=> D-Glucosamine 6-phosphate (R02060, EC 5.4.2.10). Catalysed by phosphoglucosamine mutase: glmM (ACQYWY_05745).
Step 3: alpha-D-Glucosamine 1-phosphate <=> N-Acetyl-alpha-D-glucosamine 1-phosphate. Acetyl-CoA + alpha-D-Glucosamine 1-phosphate <=> CoA + N-Acetyl-alpha-D-glucosamine 1-phosphate (R05332, EC 2.3.1.157). Catalysed by bifunctional UDP-N-acetylglucosamine pyrophosphorylase / glucosamine-1-phosphate N-acetyltransferase: glmU (ACQYWY_19165).
Step 4: N-Acetyl-alpha-D-glucosamine 1-phosphate <=> UDP-N-acetyl-alpha-D-glucosamine. UTP + N-Acetyl-alpha-D-glucosamine 1-phosphate <=> Diphosphate + UDP-N-acetyl-alpha-D-glucosamine (R00416, EC 2.7.7.23). Catalysed by bifunctional UDP-N-acetylglucosamine pyrophosphorylase / glucosamine-1-phosphate N-acetyltransferase: glmU.
Step 5: UDP-N-acetyl-alpha-D-glucosamine <=> UDP-N-acetyl-3-(1-carboxyvinyl)-D-glucosamine. Phosphoenolpyruvate + UDP-N-acetyl-alpha-D-glucosamine <=> UDP-N-acetyl-3-(1-carboxyvinyl)-D-glucosamine + Orthophosphate (R00660, EC 2.5.1.7). Catalysed by UDP-N-acetylglucosamine 1-carboxyvinyltransferase: ACQYWY_08645.
Step 6: UDP-N-acetyl-3-(1-carboxyvinyl)-D-glucosamine <=> UDP-N-acetylmuramate. UDP-N-acetylmuramate + NAD+ <=> UDP-N-acetyl-3-(1-carboxyvinyl)-D-glucosamine + NADH + H+ (R03191, EC 1.3.1.98). Catalysed by UDP-N-acetylmuramate dehydrogenase: murB (ACQYWY_02190). Alternatively: UDP-N-acetylmuramate + NADP+ <=> UDP-N-acetyl-3-(1-carboxyvinyl)-D-glucosamine + NADPH + H+ (R03192, EC 1.3.1.98). Catalysed by UDP-N-acetylmuramate dehydrogenase: murB.

Tryptophan biosynthesis, chorismate => tryptophan (module M00023, complete in this genome):
Step 1: Chorismate <=> Anthranilate. Chorismate + Ammonia <=> Anthranilate + Pyruvate + H2O (R00985, EC 4.1.3.27). Catalysed by anthranilate synthase component I: trpE (ACQYWY_13110); anthranilate synthase component II: ACQYWY_13100. Alternatively: Chorismate + L-Glutamine <=> Anthranilate + Pyruvate + L-Glutamate (R00986, EC 4.1.3.27). Catalysed by anthranilate synthase component I: trpE; anthranilate synthase component II: ACQYWY_13100.
Step 2: Anthranilate <=> N-(5-Phospho-D-ribosyl)anthranilate. N-(5-Phospho-D-ribosyl)anthranilate + Diphosphate <=> Anthranilate + 5-Phospho-alpha-D-ribose 1-diphosphate (R01073, EC 2.4.2.18). Catalysed by anthranilate phosphoribosyltransferase: trpD (ACQYWY_13090).
Step 3: N-(5-Phospho-D-ribosyl)anthranilate <=> 1-(2-Carboxyphenylamino)-1-deoxy-D-ribulose 5-phosphate (R03509, EC 5.3.1.24). Catalysed by phosphoribosylanthranilate isomerase: ACQYWY_21110.
Step 4: 1-(2-Carboxyphenylamino)-1-deoxy-D-ribulose 5-phosphate <=> Indoleglycerol phosphate. 1-(2-Carboxyphenylamino)-1-deoxy-D-ribulose 5-phosphate <=> Indoleglycerol phosphate + CO2 + H2O (R03508, EC 4.1.1.48). Catalysed by indole-3-glycerol phosphate synthase: trpC (ACQYWY_13085).
Step 5: Indoleglycerol phosphate <=> L-Tryptophan. L-Serine + Indoleglycerol phosphate <=> L-Tryptophan + D-Glyceraldehyde 3-phosphate + H2O (R02722, EC 4.2.1.20). Catalysed by tryptophan synthase alpha chain: trpA (ACQYWY_21100); tryptophan synthase beta chain: trpB (ACQYWY_15135), trpB (ACQYWY_21105).

Ornithine biosynthesis, glutamate => ornithine (module M00028, complete in this genome):
Step 1: L-Glutamate <=> N-Acetyl-L-glutamate. Acetyl-CoA + L-Glutamate <=> CoA + N-Acetyl-L-glutamate (R00259, EC 2.3.1.1). Catalysed by glutamate N-acetyltransferase / amino-acid N-acetyltransferase: argJ (ACQYWY_11245); amino-acid N-acetyltransferase: argA (ACQYWY_02840).
Step 2: N-Acetyl-L-glutamate <=> N-Acetyl-L-glutamate 5-phosphate. ATP + N-Acetyl-L-glutamate <=> ADP + N-Acetyl-L-glutamate 5-phosphate (R02649, EC 2.7.2.8). Catalysed by acetylglutamate kinase: argB (ACQYWY_12490).
Step 3: N-Acetyl-L-glutamate 5-phosphate <=> N-Acetyl-L-glutamate 5-semialdehyde. N-Acetyl-L-glutamate 5-semialdehyde + Orthophosphate + NADP+ <=> N-Acetyl-L-glutamate 5-phosphate + NADPH + H+ (R03443, EC 1.2.1.38). Catalysed by N-acetyl-gamma-glutamyl-phosphate reductase: argC (ACQYWY_07325), argC (ACQYWY_17200).
Step 4: N-Acetyl-L-glutamate 5-semialdehyde <=> N-Acetylornithine. N-Acetylornithine + 2-Oxoglutarate <=> N-Acetyl-L-glutamate 5-semialdehyde + L-Glutamate (R02283, EC 2.6.1.11). Catalysed by acetylornithine/N-succinyldiaminopimelate aminotransferase: ACQYWY_22520.
Step 5: N-Acetylornithine <=> L-Ornithine. N-Acetylornithine + H2O <=> Acetate + L-Ornithine (R00669, EC 3.5.1.16). Catalysed by acetylornithine deacetylase: argE (ACQYWY_23155). Alternatively: N-Acetylornithine + L-Glutamate <=> L-Ornithine + N-Acetyl-L-glutamate (R02282, EC 2.3.1.35). Catalysed by glutamate N-acetyltransferase / amino-acid N-acetyltransferase: argJ.

Pyrimidine degradation, uracil => beta-alanine, thymine => 3-aminoisobutanoate (module M00046, complete in this genome):
Step 1: Uracil <=> 5,6-Dihydrouracil. 5,6-Dihydrouracil + NAD+ <=> Uracil + NADH + H+ (R00977, EC 1.3.1.1). Catalysed by dihydropyrimidine dehydrogenase (NAD+) subunit PreT: ACQYWY_19785; dihydropyrimidine dehydrogenase (NAD+) subunit PreA: preA (ACQYWY_19790).
Step 2: 5,6-Dihydrouracil <=> 3-Ureidopropionate. 5,6-Dihydrouracil + H2O <=> 3-Ureidopropionate (R02269, EC 3.5.2.2). Catalysed by dihydropyrimidinase: hydA (ACQYWY_19800).
Step 3: 3-Ureidopropionate <=> beta-Alanine. 3-Ureidopropionate + H2O <=> beta-Alanine + CO2 + Ammonia (R00905, EC 3.5.1.6). Catalysed by beta-ureidopropionase / N-carbamoyl-L-amino-acid hydrolase: ACQYWY_16140, ACQYWY_19805.
Step 4: New starting compound: Thymine <=> (R)-5,6-Dihydrothymine. (R)-5,6-Dihydrothymine + NAD+ <=> Thymine + NADH + H+ (R11026, EC 1.3.1.1). Catalysed by dihydropyrimidine dehydrogenase (NAD+) subunit PreT: ACQYWY_19785; dihydropyrimidine dehydrogenase (NAD+) subunit PreA: preA.
Step 5: (R)-5,6-Dihydrothymine <=> (R)-3-Ureidoisobutyrate. (R)-5,6-Dihydrothymine + H2O <=> (R)-3-Ureidoisobutyrate (R03055, EC 3.5.2.2). Catalysed by dihydropyrimidinase: hydA.
Step 6: (R)-3-Ureidoisobutyrate <=> (R)-3-Amino-2-methylpropanoate. (R)-3-Ureidoisobutyrate + H2O <=> (R)-3-Amino-2-methylpropanoate + CO2 + Ammonia (R04666, EC 3.5.1.6). Catalysed by beta-ureidopropionase / N-carbamoyl-L-amino-acid hydrolase: ACQYWY_16140, ACQYWY_19805.
